iDT1294 (zoey-rw/soil_microbe_GEMs): Amino acid metabolism: Alanine, Aspartate and Amino acid metabolism: Alanine, Aspartate and Glutamate metabolism
Organism: an organism or community that the file does not name
4 reactions and 3 genes.

reaction | equation | compartment | EC | gene rule | PMID
Glutamate synthase (ferredoxin) | 2 H+ + L-Glutamine + 2 Reduced ferredoxin + 2-Oxoglutarate => 2 L-Glutamate + 2 Oxidized ferredoxin | unknown | - | RPE_RS00550 | -
L-aspartate oxidase (oxaloacetate forming) | Iminoaspartate + H2O + H+ => Oxaloacetate + Ammonium | unknown | - | RPE_RS21995 | -
Serine-pyruvate aminotransferase | Pyruvate + L-Serine <=> L-Alanine + Hydroxypyruvate | unknown | 2.6.1.51 | - | -
PUTA3 | H2O + L-Glutamate 5-semialdehyde + NAD+ => NADH + 2 H+ + L-Glutamate | unknown | 1.2.1.88, 1.5.1.12 | RPE_RS21570 | -

Genes: RPE_RS00550, RPE_RS21995, RPE_RS21570